Path2Models BMID000000141633: Terpenoid backbone biosynthesis
Organism: Gloeobacter violaceus (strain PCC 7421)
19 reactions and 21 genes.
The model assigns no subsystems; reactions are grouped by the KEGG pathway of their KEGG reaction, so a group may be only a fragment of its pathway. Arrows are two-way because the pipeline did not curate directions.

1. 1-Deoxy-D-xylulose-5-phosphate pyruvate-lyase (carboxylating), EC 2.2.1.7
   H(+) + pyruvate + D-glyceraldehyde 3-phosphate ⇌ CO(2) + 1-deoxy-D-xylulose 5-phosphate(2-)  (intracellular)
   Genes: gll0194 or MetaCyc_GH9A_196_MONOMER

2. 1-Deoxy-D-xylulose-5-phosphate isomeroreductase, EC 1.1.1.267
   H(+) + NADPH + 1-deoxy-D-xylulose 5-phosphate(2-) ⇌ 2-C-methyl-D-erythritol 4-phosphate(2-) + NADP(+)  (intracellular)
   Genes: gll2252 or MetaCyc_GH9A_2279_MONOMER

3. CTP: 2-C-Methyl-D-erythritol 4-phosphate cytidylyltransferase, EC 2.7.7.60
   H(+) + diphosphate(3-) + 4-CDP-2-C-methyl-D-erythritol(2-) ⇌ H(+) + 2-C-methyl-D-erythritol 4-phosphate(2-) + CTP(3-)  (intracellular)
   Genes: glr2791 or MetaCyc_GH9A_2826_MONOMER

4. dimethyallyl diphosphate:NADP+ oxidoreductase, EC 1.17.1.2
   Dimethylallyl diphosphate + H2O + NADP(+) ⇌ H(+) + NADPH + 1-hydroxy-2-methyl-2-(E)-butenyl 4-diphosphate  (intracellular)
   Genes: glr3299 or MetaCyc_GH9A_3342_MONOMER

5. (E)-4-hydroxy-3-methylbut-2-en-1-yl-diphosphate:oxidized ferredoxin oxidoreductase (hydrating), EC 1.17.7.1
   H(+) + 2-C-methyl-D-erythritol 2,4-cyclic diphosphate(2-) + 2 reduced ferredoxin ⇌ 2 oxidized ferredoxin + H2O + 1-hydroxy-2-methyl-2-(E)-butenyl 4-diphosphate  (intracellular)
   Genes: gll3622 or MetaCyc_GH9A_3671_MONOMER

6. R08210, EC 1.17.1.2
   Dimethylallyl diphosphate + H2O + NAD(+) ⇌ H(+) + NADH(2-) + 1-hydroxy-2-methyl-2-(E)-butenyl 4-diphosphate  (intracellular)
   Genes: glr3299

7. isopentenyl-diphosphate:NAD(P)+ oxidoreductase, EC 1.17.1.2
   H2O + NADP(+) + Isopentenyl diphosphate ⇌ H(+) + NADPH + 1-hydroxy-2-methyl-2-(E)-butenyl 4-diphosphate  (intracellular)
   Genes: glr3299 or MetaCyc_GH9A_3342_MONOMER

8. isopentenyl-diphosphate:NAD+ oxidoreductase, EC 1.17.1.2
   H2O + NAD(+) + Isopentenyl diphosphate ⇌ H(+) + NADH(2-) + 1-hydroxy-2-methyl-2-(E)-butenyl 4-diphosphate  (intracellular)
   Genes: glr3299

9. geranylgeranyl reductase, EC 1.3.1.83
   H(+) + Geranylgeranyl diphosphate + 3 NADPH ⇌ 3 NADP(+) + Phytyl diphosphate  (intracellular)
   Genes: gvip568

10. ATP:4-(Cytidine 5'-diphospho)-2-C-methyl-D-erythritol 2-phosphotransferase, EC 2.7.1.148
   H(+) + 4-CDP-2-C-methyl-D-erythritol 2-phosphate + ADP ⇌ 4-CDP-2-C-methyl-D-erythritol(2-) + ATP  (intracellular)
   Genes: gll0102 or MetaCyc_GH9A_102_MONOMER

11. 2-Phospho-4-(cytidine 5'-diphospho)-2-C-methyl-D-erythritol CMP-lyase (cyclizing), EC 4.6.1.12
   4-CDP-2-C-methyl-D-erythritol 2-phosphate ⇌ 2-C-methyl-D-erythritol 2,4-cyclic diphosphate(2-) + CMP  (intracellular)
   Genes: glr3547 or MetaCyc_GH9A_3594_MONOMER

12. Isopentenyl-diphosphate delta3-delta2-isomerase, EC 5.3.3.2
   Dimethylallyl diphosphate ⇌ Isopentenyl diphosphate  (intracellular)

13. GPPSYN-RXN, EC 2.5.1.1, 2.5.1.10, 2.5.1.29
   Dimethylallyl diphosphate + Isopentenyl diphosphate ⇌ Geranyl diphosphate + diphosphate(3-)  (intracellular)
   Genes: gvip043

14. Geranyl-diphosphate:isopentenyl-diphosphate geranyltrans-transferase, EC 2.5.1.1, 2.5.1.10, 2.5.1.29
   Geranyl diphosphate + Isopentenyl diphosphate ⇌ diphosphate(3-) + Farnesyl diphosphate  (intracellular)
   Genes: gvip043

15. (2E,6E)-farnesyl-diphosphate:isopentenyl-diphosphate cistransferase (adding 8 isopentenyl units), EC 2.5.1.31
   Farnesyl diphosphate + 8 Isopentenyl diphosphate ⇌ 8 diphosphate(3-) + Undecaprenyl diphosphate  (intracellular)
   Genes: gll0108 or MetaCyc_GH9A_108_MONOMER

16. trans,trans-Farnesyl-diphosphate:isopentenyl-diphosphate farnesyltranstransferase, EC 2.5.1.29
   Farnesyl diphosphate + Isopentenyl diphosphate ⇌ diphosphate(3-) + Geranylgeranyl diphosphate  (intracellular)
   Genes: gvip043 or MetaCyc_GH9A_419_MONOMER

17. geranylgeranyl-diphosphate:isopentenyl-diphosphate transtransferase (adding 5 isopentenyl units), EC 2.5.1.85
   H(+) + Geranylgeranyl diphosphate + 5 Isopentenyl diphosphate ⇌ 5 diphosphate(3-) + Solanesyl diphosphate  (intracellular)
   Genes: gvip084 or MetaCyc_GH9A_761_MONOMER

18. geranyl-diphosphate:isopentenyl-diphosphate transtransferase (adding 7 isopentenyl units), EC 2.5.1.84
   H(+) + Geranyl diphosphate + 7 Isopentenyl diphosphate ⇌ 7 diphosphate(3-) + Solanesyl diphosphate  (intracellular)
   Genes: gvip084 or MetaCyc_GH9A_761_MONOMER

19. (2E,6E)-farnesyl-diphosphate:isopentenyl-diphosphate farnesyltranstransferase (adding 5 isopentenyl units), EC 2.5.1.90
   Farnesyl diphosphate + 5 Isopentenyl diphosphate ⇌ 5 diphosphate(3-) + all-trans-Octaprenyl diphosphate  (intracellular)
   Genes: MetaCyc_GH9A_761_MONOMER

Genes: gll0194, MetaCyc_GH9A_196_MONOMER, gll2252, MetaCyc_GH9A_2279_MONOMER, glr2791, MetaCyc_GH9A_2826_MONOMER, gll0102, MetaCyc_GH9A_102_MONOMER, glr3547, MetaCyc_GH9A_3594_MONOMER, gll3622, MetaCyc_GH9A_3671_MONOMER, glr3299, MetaCyc_GH9A_3342_MONOMER, gvip043, gll0108, MetaCyc_GH9A_108_MONOMER, MetaCyc_GH9A_419_MONOMER, gvip568, gvip084, MetaCyc_GH9A_761_MONOMER